One subsystem of KBase model GCF_000020625.1, a genome-scale metabolic model of Prosthecochloris aestuarii DSM 271: 4 reactions and 6 genes.
The model file names no subsystems; reactions are grouped by the subsystem or pathway that their identifiers have in BiGG, VMH, KEGG or MetaCyc, so a group may be only a fragment of its pathway.

1. D-Fructose 1-phosphate D-glyceraldehyde-3-phosphate-lyase, EC 4.1.2.13
   D-fructose-1-phosphate ⇌ Glycerone-phosphate + D-Glyceraldehyde  (cytosol)
   Genes: PAES_RS05255
   KEGG R02568

2. D-Mannose 6-phosphate 1,6-phosphomutase, EC 5.4.2.8
   D-mannose-6-phosphate ⇌ D-Mannose1-phosphate  (cytosol)
   Genes: PAES_RS01940 and PAES_RS08660
   KEGG R01818

3. GTP:alpha-D-mannose-1-phosphate guanylyltransferase, EC 2.7.7.13
   GTP + D-Mannose1-phosphate ⇌ PPi + GDP-mannose  (cytosol)
   Genes: PAES_RS01170
   KEGG R00885

4. GDP:D-mannose-1-phosphate guanylyltransferase, EC 2.7.7.22
   GDP + D-Mannose1-phosphate ⇌ Phosphate + GDP-mannose  (cytosol)
   Genes: PAES_RS10145 and PAES_RS08635
   KEGG R00883

Genes: PAES_RS01170, PAES_RS05255, PAES_RS10145, PAES_RS08635, PAES_RS01940, PAES_RS08660

Subsystem: Fructose and mannose metabolism